Butanoate metabolism - Leptospira interrogans serovar Lai IPAV
KEGG pathway lie00650
Organism: Leptospira interrogans serovar Lai IPAV (Prokaryotes > Bacteria > Spirochaetota > Leptospira)
Derived from the reference map by orthology, which does not show that the pathway is active here.
Class: Metabolism > Carbohydrate metabolism

Reactions:
- Acetyl-CoA <=> Acetoacetyl-CoA. 2 Acetyl-CoA <=> CoA + Acetoacetyl-CoA (R00238, EC 2.3.1.9). Catalysed by acetyl-CoA C-acetyltransferase: paaJ (LIF_A2529), LIF_A3297.
- (S)-3-Hydroxy-3-methylglutaryl-CoA => Acetoacetate + Acetyl-CoA. (S)-3-Hydroxy-3-methylglutaryl-CoA <=> Acetyl-CoA + Acetoacetate (R01360, EC 4.1.3.4). Catalysed by hydroxymethylglutaryl-CoA lyase: LIF_A0692.
- Acetoacetate => Acetoacetyl-CoA. ATP + Acetoacetate + CoA <=> AMP + Diphosphate + Acetoacetyl-CoA (R01357, EC 6.2.1.16). Catalysed by acetoacetyl-CoA synthetase: acs (LIF_A0949).
- Succinate <=> Fumarate. Quinone + Succinate <=> Hydroquinone + Fumarate (R02164, EC 1.3.5.1). Catalysed by succinate dehydrogenase flavoprotein subunit: sdhA (LIF_A1523); succinate dehydrogenase iron-sulfur subunit: LIF_A1522; succinate dehydrogenase cytochrome b subunit: LIF_A1524.
- Pyruvate => (S)-2-Acetolactate. (S)-2-Acetolactate + CO2 <=> 2 Pyruvate (R00226, EC 2.2.1.6). Catalysed by acetolactate synthase I/II/III large subunit: ilvB (LIF_A0708), ilvB (LIF_A2102); acetolactate synthase I/III small subunit: ilvH (LIF_A2101).
- Crotonoyl-CoA <=> (S)-3-Hydroxybutanoyl-CoA. (S)-3-Hydroxybutanoyl-CoA <=> Crotonoyl-CoA + H2O (R03026, EC 4.2.1.150). Catalysed by short-chain-enoyl-CoA hydratase: LIF_A0972, caiD (LIF_A1847).
- (R)-3-Hydroxybutanoyl-CoA <=> Crotonoyl-CoA. (R)-3-Hydroxybutanoyl-CoA <=> Crotonoyl-CoA + H2O (R03027, EC 4.2.1.55). Catalysed by 3-hydroxybutyryl-CoA dehydratase: maoC (LIF_A3279).
- (R)-3-Hydroxybutanoyl-CoA <=> Poly-beta-hydroxybutyrate. n (R)-3-Hydroxybutanoyl-CoA <=> Poly-beta-hydroxybutyrate + n CoA (R04254, EC 2.3.1.304). Catalysed by poly[(R)-3-hydroxyalkanoate] polymerase subunit PhaC: LIF_A2949.
- 4-Hydroxybutanoic acid <=> 4-Hydroxybutyryl-CoA. 4-Hydroxybutanoic acid + Acetyl-CoA <=> 4-Hydroxybutyryl-CoA + Acetate (R05336, EC 2.8.3.-). Catalysed by 4-hydroxybutyrate CoA-transferase: ach1 (LIF_B202).
